One subsystem of Path2Models BMID000000142345, a genome-scale metabolic model of Helicobacter cinaedi (strain PAGU611): 5 reactions and 5 genes.
The model assigns no subsystems; reactions are grouped by the KEGG pathway of their KEGG reaction, so a group may be only a fragment of its pathway. Arrows are two-way because the pipeline did not curate directions.

- H(+) + UDP-N-acetylmuramoyl-L-alaninate(3-) + ADP + phosphate <=> ATP + L-alanine zwitterion + UDP-N-acetyl-alpha-D-muramate in the intracellular. UDP-N-acetylmuramate:L-alanine ligase (ADP-forming) (EC 6.3.2.8), encoded by murC.
- H2O + L-glutamine zwitterion <=> NH4(+) + L-glutamate in the intracellular. L-Glutamine amidohydrolase (EC 1.4.1.13, 1.4.7.1, 3.5.1.2, 3.5.1.38, 4.3.3.6, 6.3.5.4, 6.3.5.5), encoded by glnA.
- H2O + NADP(+) + L-glutamate <=> H(+) + NH4(+) + 2-oxoglutarate + NADPH in the intracellular. L-Glutamate:NADP+ oxidoreductase (deaminating) (EC 1.4.1.13, 1.4.1.2, 1.4.1.3, 1.4.1.4), encoded by gdhA or HCN_RS04415.
- H2O + NAD(+) + L-glutamate <=> H(+) + NADH(2-) + NH4(+) + 2-oxoglutarate in the intracellular. L-glutamate:NAD+ oxidoreductase (deaminating) (EC 1.4.1.2, 1.4.1.3, 1.4.1.4), encoded by gdhA or HCN_RS04415.
- L-glutamate <=> D-glutamate in the intracellular. glutamate racemase (EC 5.1.1.3), encoded by murI.

Genes: gdhA, HCN_RS04415, murC, murI, glnA

Subsystem: D-Glutamine and D-glutamate metabolism